One subsystem of Acidovorax_sp__Leaf84_SEED_model (roschlec/phdproject), a genome-scale metabolic model of Acidovorax sp. Leaf84: 4 reactions and 5 genes.
The model file names no subsystems; reactions are grouped by the subsystem or pathway that their identifiers have in BiGG, VMH, KEGG or MetaCyc, so a group may be only a fragment of its pathway.

reaction | equation | compartment | EC | gene rule | PMID
S-(hydroxymethyl)glutathione dehydrogenase | NAD + S-(Hydroxymethyl)glutathione <-> NADH + H+ + S-Formylglutathione | cytosol_0 | 1.-.-.-, 1.1.1.284 | fig|1736240.5.peg.3819 | -
D-Fructose-1,6-bisphosphate 1-phosphohydrolase | H2O + D-fructose-1,6-bisphosphate -> Phosphate + D-fructose-6-phosphate | cytosol_0 | 3.1.3.11 | fig|1736240.5.peg.1439 or fig|1736240.5.peg.1147 | -
D arabino hex 3 ulose 6 phosphate isomerase | D-arabino-6-Phospho-hex-3-ulose <-> D-fructose-6-phosphate | cytosol_0 | 5.3.1.27 | fig|1736240.5.peg.816 | -
D fructose 1 6 bisphosphate D glyceraldehyde 3 phosphate lyase glycerone phosphate forming | D-fructose-1,6-bisphosphate <-> Glycerone-phosphate + Glyceraldehyde3-phosphate | cytosol_0 | 4.1.2.13 | fig|1736240.5.peg.756 | -

Subsystem: Methane metabolism